Cardiolipin Biosynthesis CL(18:4(6Z,9Z,12Z,15Z)/22:5(4Z,7Z,10Z,13Z,16Z)/18:1(9Z)/22:5(7Z,10Z,13Z,16Z,19Z)) (SMP0661081)

Organism: Rattus norvegicus
Category: Metabolite Pathway / Metabolic

Description:
Cardiolipin (CL) is an important component of the inner mitochondrial membrane where it constitutes about 20% of the total lipid composition. It is essential for the optimal function of numerous enzymes that are involved in mitochondrial energy metabolism (Wikipedia). Cardiolipin biosynthesis occurs mainly in the mitochondria, but there also exists an alternative synthesis route for CDP-diacylglycerol that takes place in the endoplasmic reticulum. This second route may supplement this pathway. All membrane-localized enzymes are coloured dark green in the image. First, dihydroxyacetone phosphate (or glycerone phosphate) from glycolysis is used by the cytosolic enzyme glycerol-3-phosphate dehydrogenase [NAD(+)] to synthesize sn-glycerol 3-phosphate. Second, the mitochondrial outer membrane enzyme glycerol-3-phosphate acyltransferase esterifies an acyl-group to the sn-1 position of sn-glycerol 3-phosphate to form 1-acyl-sn-glycerol 3-phosphate (lysophosphatidic acid or LPA). Third, the enzyme 1-acyl-sn-glycerol-3-phosphate acyltransferase converts LPA into phosphatidic acid (PA or 1,2-diacyl-sn-glycerol 3-phosphate) by esterifying an acyl-group to the sn-2 position of the glycerol backbone. PA is then transferred to the inner mitochondrial membrane to continue cardiolipin synthesis. Fourth, magnesium-dependent phosphatidate cytidylyltransferase catalyzes the conversion of PA into CDP-diacylglycerol. Fifth, CDP-diacylglycerol--glycerol-3-phosphate 3-phosphatidyltransferase synthesizes phosphatidylglycerophosphate (PGP). Sixth, phosphatidylglycerophosphatase and protein-tyrosine phosphatase dephosphorylates PGP to form phosphatidylglycerol (PG). Last, cardiolipin synthase catalyzes the synthesis of cardiolipin by transferring a phosphatidyl group from a second CDP-diacylglycerol to PG. It requires a divalent metal cation cofactor.

References:
PMID 15057822, PMID 22673903, PMID 15489334, PMID 15632090